Arginine and proline metabolism in Homo sapiens
Subsystem of BT_549_Zielinski_2017_core (PhysiCelldFBA/dfba_sbml_models), a genome-scale metabolic model of Homo sapiens. It holds 4 reactions and 4 genes.
The model file names no subsystems; reactions are grouped by the subsystem or pathway that their identifiers have in BiGG, VMH, KEGG or MetaCyc, so a group may be only a fragment of its pathway.

reaction | equation | compartment | EC | gene rule | PMID
ARGSS: argininosuccinate synthase | L-Aspartate + ATP + L-Citrulline → AMP + N(omega)-(L-Arginino)succinate + H+ + Diphosphate | cytosol | 6.3.4.5 | ASS1 or ASS1 | -
ARGSL: argininosuccinate lyase | N(omega)-(L-Arginino)succinate ⇌ L-Arginine + Fumarate | cytosol | 4.3.2.1 | ASL | -
CBPS: carbamoyl-phosphate synthase (glutamine-hydrolysing) | 2 ATP + L-Glutamine + H2O + Bicarbonate → 2 ADP + Carbamoyl phosphate + L-Glutamate + 2 H+ + Phosphate | cytosol | 6.3.5.5 | CAD | -
P5CRm: pyrroline-5-carboxylate reductase (m) | 1-Pyrroline-5-carboxylate + 2 H+ + Nicotinamide adenine dinucleotide phosphate - reduced ⇌ Nicotinamide adenine dinucleotide phosphate + L-Proline | mitochondrion | 1.5.1.2 | PYCR1 or PYCR1 | -

Genes: ASL, ASS1, CAD, PYCR1